One subsystem of blankName (JBiaggi/GECKO), a genome-scale metabolic model of Yarrowia lipolytica CLIB122: 95 reactions and 16 genes.

reaction | equation | compartment | EC | gene rule | PMID
acetyl-CoA C-acyltransferase (palmitoyl-CoA) | 3-oxooctadecanoyl-CoA + CoA => acetyl-CoA + palmitoyl-CoA | peroxisome | - | YALI0E18568g | -
acyl-CoA oxidase (hexadecanoyl-CoA) | palmitoyl-CoA + oxygen => hydrogen peroxide + hexadec-2-enoyl-CoA | peroxisome | - | YALI0D24750g | -
acyl-CoA oxidase (decanoyl-CoA) | decanoyl-CoA + oxygen => hydrogen peroxide + trans-dec-2-enoyl-CoA | peroxisome | - | YALI0D24750g | -
acyl-CoA oxidase (dodecanoyl-CoA) | lauroyl-CoA + oxygen => hydrogen peroxide + trans-dodec-2-enoyl-CoA | peroxisome | - | YALI0D24750g | -
acyl-CoA oxidase (hexacosanoyl-CoA) | oxygen + hexacosanoyl-CoA => hydrogen peroxide + trans-hexacos-2-enoyl-CoA | peroxisome | - | YALI0D24750g | -
acyl-CoA oxidase (tetradecanoyl-CoA) | myristoyl-CoA + oxygen => hydrogen peroxide + trans-tetradec-2-enoyl-CoA | peroxisome | - | YALI0D24750g | -
fatty-acyl-CoA synthase (n-C16:0CoA) | 21 H+_p+1 + 14 NADPH + acetyl-CoA + 7 malonyl-CoA => 7 H2O + 14 NADP(+) + 7 CoA + 7 CO2 + palmitoyl-CoA | cytoplasm | - | YALI0B15059g and YALI0B19382g | -
fatty-acyl-CoA synthase (n-C18:0CoA) | 24 H+_p+1 + 16 NADPH + acetyl-CoA + 8 malonyl-CoA => 8 H2O + 16 NADP(+) + 8 CoA + 8 CO2 + stearoyl-CoA | cytoplasm | - | YALI0B15059g and YALI0B19382g | -
fatty-acid--CoA ligase (dodecanoate), ER membrane | CoA + ATP + laurate => diphosphate + lauroyl-CoA + AMP | endoplasmic reticulum membrane | - | YALI0D17864g | -
fatty-acid--CoA ligase (tetradecanoate), ER membrane | CoA + ATP + myristate => diphosphate + myristoyl-CoA + AMP | endoplasmic reticulum membrane | - | YALI0D17864g | -
fatty-acid--CoA ligase (hexadecanoate), ER membrane | CoA + ATP + palmitate => diphosphate + palmitoyl-CoA + AMP | endoplasmic reticulum membrane | - | YALI0D17864g | -
fatty-acid--CoA ligase (hexadecenoate), ER membrane | CoA + ATP + palmitoleate => palmitoleoyl-CoA + diphosphate + AMP | endoplasmic reticulum membrane | - | YALI0D17864g | -
fatty-acid--CoA ligase (octadecanoate), ER membrane | CoA + ATP + stearate => diphosphate + stearoyl-CoA + AMP | endoplasmic reticulum membrane | - | YALI0D17864g | -
fatty-acid--CoA ligase (octadecenoate), ER membrane | CoA + ATP + oleate => oleoyl-CoA + diphosphate + AMP | endoplasmic reticulum membrane | - | YALI0D17864g | -
fatty-acid--CoA ligase (dodecanoate), lipid particle | CoA + ATP + laurate => diphosphate + AMP + lauroyl-CoA | lipid particle | - | YALI0D17864g | -
fatty-acid--CoA ligase (tetradecanoate), lipid particle | CoA + ATP + myristate => diphosphate + AMP + myristoyl-CoA | lipid particle | - | YALI0D17864g | -
fatty-acid--CoA ligase (hexadecanoate), lipid particle | CoA + ATP + palmitate => diphosphate + AMP + palmitoyl-CoA | lipid particle | - | YALI0D17864g | -
fatty-acid--CoA ligase (hexadecenoate), lipid particle | CoA + ATP + palmitoleate => diphosphate + AMP + palmitoleoyl-CoA | lipid particle | - | YALI0D17864g | -
fatty-acid--CoA ligase (octadecanoate), lipid particle | CoA + ATP + stearate => diphosphate + AMP + stearoyl-CoA | lipid particle | - | YALI0D17864g | -
fatty-acid--CoA ligase (octadecenoate), lipid particle | CoA + ATP + oleate => diphosphate + AMP + oleoyl-CoA | lipid particle | - | YALI0D17864g | -
fatty-acid--CoA ligase (hexadecenoate), peroxisome | CoA + ATP + palmitoleate => AMP + diphosphate + palmitoleoyl-CoA | peroxisome | - | YALI0E16016g | -
acyl-CoA oxidase (palmitoleoyl-CoA) | oxygen + palmitoleoyl-CoA => hydrogen peroxide + trans-2,cis-9-hexadecadienoyl-CoA | peroxisome | - | YALI0F10857g or YALI0D27654g or YALI0C23859g | -
2-enoyl-CoA hydratase (3-hydroxy-cis-hexadec-9-enoyl-CoA) | H2O + trans-2,cis-9-hexadecadienoyl-CoA => (R)-3-hydroxy-cis-hexadec-9-enoyl-CoA | peroxisome | - | YALI0E15378g | -
3-hydroxyacyl-CoA dehydrogenase (3-oxo-cis-hexadec-9-enoyl-CoA) | NAD + (R)-3-hydroxy-cis-hexadec-9-enoyl-CoA => H+_p+1 + NADH + 3-oxo-cis-hexadec-9-enoyl-CoA | peroxisome | - | YALI0E15378g | -
3-hydroxyacyl-CoA dehydrogenase (3-oxohexacosanoyl-CoA) | NAD + (R)-3-hydroxyhexacosanoyl-CoA <=> H+_p+1 + NADH + 3-oxohexacosanoyl-CoA | peroxisome | - | YALI0E15378g | -
2,4-dienoyl-CoA reductase (trans-2,trans-4-dodecadienoyl-CoA) | H+_p+1 + NADPH + trans-2,trans-4-dodecadienoyl-CoA => NADP(+) + trans-dodec-3-enoyl-CoA | peroxisome | - | YALI0C03003g or YALI0D01694g or YALI0E14322g | -
delta3,delta2-enoyl-CoA isomerase (trans-dodec-3-enoyl-CoA) | trans-dodec-3-enoyl-CoA => trans-dodec-2-enoyl-CoA | peroxisome | - | YALI0B10406g | -
2,4-dienoyl-CoA reductase (trans-2,trans-4-tetradecadienoyl-CoA) | H+_p+1 + NADPH + trans-2,trans-4-tetradecadienoyl-CoA => NADP(+) + trans-tetradec-3-enoyl-CoA | peroxisome | - | YALI0C03003g or YALI0D01694g or YALI0E14322g | -
delta3,delta2-enoyl-CoA isomerase (trans-tetradec-3-enoyl-CoA) | trans-tetradec-3-enoyl-CoA => trans-tetradec-2-enoyl-CoA | peroxisome | - | YALI0B10406g | -
acetyl-CoA C-acyltransferase (tetracosanoyl-CoA) | CoA + 3-oxohexacosanoyl-CoA => acetyl-CoA + tetracosanoyl-CoA | peroxisome | - | YALI0E18568g | -
acyl-CoA oxidase (tetracosanoyl-CoA) | tetracosanoyl-CoA + oxygen => hydrogen peroxide + trans-tetracos-2-enoyl-CoA | peroxisome | - | YALI0F10857g or YALI0D27654g or YALI0C23859g | -
2-enoyl-CoA hydratase (3-hydroxytetracosanoyl-CoA) | H2O + trans-tetracos-2-enoyl-CoA => (R)-3-hydroxytetracosanoyl-CoA | peroxisome | - | YALI0E15378g or YALI0F11935g | -
3-hydroxyacyl-CoA dehydrogenase (3-oxotetracosanoyl-CoA) | NAD + (R)-3-hydroxytetracosanoyl-CoA => H+_p+1 + NADH + 3-oxotetracosanoyl-CoA | peroxisome | - | YALI0E15378g | -
acetyl-CoA C-acyltransferase (docosanoyl-CoA) | CoA + 3-oxotetracosanoyl-CoA => acetyl-CoA + docosanoyl-CoA | peroxisome | - | YALI0E18568g | -
acyl-CoA oxidase (docosanoyl-CoA) | oxygen + docosanoyl-CoA => hydrogen peroxide + trans-docos-2-enoyl-CoA | peroxisome | - | YALI0F10857g or YALI0D27654g or YALI0C23859g | -
2-enoyl-CoA hydratase (3-hydroxydocosanoyl-CoA) | H2O + trans-docos-2-enoyl-CoA => (R)-3-hydroxydocosanoyl-CoA | peroxisome | - | YALI0E15378g or YALI0F11935g | -
3-hydroxyacyl-CoA dehydrogenase (3-oxodocosanoyl-CoA) | NAD + (R)-3-hydroxydocosanoyl-CoA => H+_p+1 + NADH + 3-oxodocosanoyl-CoA | peroxisome | - | YALI0E15378g | -
acetyl-CoA C-acyltransferase (icosanoyl-CoA) | CoA + 3-oxodocosanoyl-CoA => acetyl-CoA + icosanoyl-CoA | peroxisome | - | YALI0E18568g | -
acyl-CoA oxidase (icosanoyl-CoA) | oxygen + icosanoyl-CoA => hydrogen peroxide + trans-icos-2-enoyl-CoA | peroxisome | - | YALI0F10857g or YALI0D27654g or YALI0C23859g | -
2-enoyl-CoA hydratase (3-hydroxyicosanoyl-CoA) | H2O + trans-icos-2-enoyl-CoA => (R)-3-hydroxyicosanoyl-CoA | peroxisome | - | YALI0E15378g or YALI0F11935g | -
3-hydroxyacyl-CoA dehydrogenase (3-oxoicosanoyl-CoA) | NAD + (R)-3-hydroxyicosanoyl-CoA => H+_p+1 + NADH + 3-oxoicosanoyl-CoA | peroxisome | - | YALI0E15378g | -
acetyl-CoA C-acyltransferase (stearoyl-CoA) | CoA + 3-oxoicosanoyl-CoA => acetyl-CoA + stearoyl-CoA | peroxisome | - | YALI0E18568g | -
acyl-CoA oxidase (octadecanoyl-CoA) | oxygen + stearoyl-CoA => hydrogen peroxide + trans-octadec-2-enoyl-CoA | peroxisome | - | YALI0D24750g | -
acetyl-CoA C-acyltransferase (cis-tetradec-7-enoyl-CoA) | CoA + 3-oxo-cis-hexadec-9-enoyl-CoA => acetyl-CoA + cis-tetradec-7-enoyl-CoA | peroxisome | - | YALI0E18568g | -
acyl-CoA oxidase (cis-tetradec-7-enoyl-CoA) | oxygen + cis-tetradec-7-enoyl-CoA => hydrogen peroxide + trans-2,cis-7-tetradecadienoyl-CoA | peroxisome | - | YALI0F10857g or YALI0D27654g or YALI0C23859g | -
2-enoyl-CoA hydratase (3-hydroxy-cis-tetradec-7-enoyl-CoA) | H2O + trans-2,cis-7-tetradecadienoyl-CoA => (R)-3-hydroxy-cis-tetradec-7-enoyl-CoA | peroxisome | - | YALI0E15378g | -
3-hydroxyacyl-CoA dehydrogenase (3-oxo-cis-tetradec-7-enoyl-CoA) | NAD + (R)-3-hydroxy-cis-tetradec-7-enoyl-CoA => H+_p+1 + NADH + 3-oxo-cis-tetradec-7-enoyl-CoA | peroxisome | - | YALI0E15378g | -
acetyl-CoA C-acyltransferase (cis-dodec-5-enoyl-CoA) | CoA + 3-oxo-cis-tetradec-7-enoyl-CoA => acetyl-CoA + cis-dodec-5-enoyl-CoA | peroxisome | - | YALI0E18568g | -
acyl-CoA oxidase (cis-dodec-5-enoyl-CoA) | oxygen + cis-dodec-5-enoyl-CoA => hydrogen peroxide + trans-2,cis-5-dodecadienoyl-CoA | peroxisome | - | YALI0F10857g or YALI0D27654g or YALI0C23859g | -
2-enoyl-CoA hydratase (3-hydroxy-cis-dodec-5-enoyl-CoA) | H2O + trans-2,cis-5-dodecadienoyl-CoA => (R)-3-hydroxy-cis-dodec-5-enoyl-CoA | peroxisome | - | YALI0E15378g | -
3-hydroxyacyl-CoA dehydrogenase (3-oxo-cis-dodec-5-enoyl-CoA) | NAD + (R)-3-hydroxy-cis-dodec-5-enoyl-CoA => H+_p+1 + NADH + 3-oxo-cis-dodec-5-enoyl-CoA | peroxisome | - | YALI0E15378g | -
acetyl-CoA C-acyltransferase (cis-dec-3-enoyl-CoA) | CoA + 3-oxo-cis-dodec-5-enoyl-CoA => acetyl-CoA + cis-dec-3-enoyl-CoA | peroxisome | - | YALI0E18568g | -
delta3,delta2-enoyl-CoA isomerase (cis-dec-3-enoyl-CoA) | cis-dec-3-enoyl-CoA => trans-dec-2-enoyl-CoA | peroxisome | - | YALI0B10406g | -
delta3,delta2-enoyl-CoA isomerase (trans-2,cis-5-dodecadienoyl-CoA) | trans-2,cis-5-dodecadienoyl-CoA => trans-3,cis-5-dodecadienoyl-CoA | peroxisome | - | YALI0B10406g | -
delta(3,5)-delta(2,4)-dienoyl-CoA isomerase (trans-3,cis-5-dodecadienoyl-CoA) | trans-3,cis-5-dodecadienoyl-CoA => trans-2,trans-4-dodecadienoyl-CoA | peroxisome | - | YALI0B10406g | -
fatty-acid--CoA ligase (octadecanoate), peroxisome | CoA + ATP + stearate => stearoyl-CoA + AMP + diphosphate | peroxisome | - | YALI0E16016g | -
fatty-acid--CoA ligase (octadecenoate), peroxisome | CoA + ATP + oleate => AMP + diphosphate + oleoyl-CoA | peroxisome | - | YALI0E16016g | -
acyl-CoA oxidase (oleoyl-CoA) | oxygen + oleoyl-CoA => hydrogen peroxide + trans-2,cis-9-octadecadienoyl-CoA | peroxisome | - | YALI0F10857g or YALI0D27654g or YALI0C23859g | -
2-enoyl-CoA hydratase (3-hydroxy-cis-octadec-9-enoyl-CoA) | H2O + trans-2,cis-9-octadecadienoyl-CoA => (R)-3-hydroxy-cis-octadec-9-enoyl-CoA | peroxisome | - | YALI0E15378g | -
3-hydroxyacyl-CoA dehydrogenase (3-oxo-cis-octadec-9-enoyl-CoA) | NAD + (R)-3-hydroxy-cis-octadec-9-enoyl-CoA => H+_p+1 + NADH + 3-oxo-cis-octadec-9-enoyl-CoA | peroxisome | - | YALI0E15378g | -
acetyl-CoA C-acyltransferase (cis-hexadec-7-enoyl-CoA) | CoA + 3-oxo-cis-octadec-9-enoyl-CoA => acetyl-CoA + cis-hexadec-7-enoyl-CoA | peroxisome | - | YALI0E18568g | -
acyl-CoA oxidase (cis-hexadec-7-enoyl-CoA) | oxygen + cis-hexadec-7-enoyl-CoA => hydrogen peroxide + trans-2,cis-7-hexadecadienoyl-CoA | peroxisome | - | YALI0F10857g or YALI0D27654g or YALI0C23859g | -
2-enoyl-CoA hydratase (3-hydroxy-cis-hexadec-7-enoyl-CoA) | H2O + trans-2,cis-7-hexadecadienoyl-CoA => (R)-3-hydroxy-cis-hexadec-7-enoyl-CoA | peroxisome | - | YALI0E15378g | -
3-hydroxyacyl-CoA dehydrogenase (3-oxo-cis-hexadec-7-enoyl-CoA) | NAD + (R)-3-hydroxy-cis-hexadec-7-enoyl-CoA => H+_p+1 + NADH + 3-oxo-cis-hexadec-7-enoyl-CoA | peroxisome | - | YALI0E15378g | -
acetyl-CoA C-acyltransferase (cis-tetradec-5-enoyl-CoA) | CoA + 3-oxo-cis-hexadec-7-enoyl-CoA => acetyl-CoA + cis-tetradec-5-enoyl-CoA | peroxisome | - | YALI0E18568g | -
acyl-CoA oxidase (cis-tetradec-5-enoyl-CoA) | oxygen + cis-tetradec-5-enoyl-CoA => hydrogen peroxide + trans-2,cis-5-tetradecadienoyl-CoA | peroxisome | - | YALI0F10857g or YALI0D27654g or YALI0C23859g | -
2-enoyl-CoA hydratase (3-hydroxy-cis-tetradec-5-enoyl-CoA) | H2O + trans-2,cis-5-tetradecadienoyl-CoA => (R)-3-hydroxy-cis-tetradec-5-enoyl-CoA | peroxisome | - | YALI0E15378g | -
3-hydroxyacyl-CoA dehydrogenase (3-oxo-cis-tetradec-5-enoyl-CoA) | NAD + (R)-3-hydroxy-cis-tetradec-5-enoyl-CoA => H+_p+1 + NADH + 3-oxo-cis-tetradec-5-enoyl-CoA | peroxisome | - | YALI0E15378g | -
acetyl-CoA C-acyltransferase (cis-dodec-3-enoyl-CoA) | CoA + 3-oxo-cis-tetradec-5-enoyl-CoA => acetyl-CoA + cis-dodec-3-enoyl-CoA | peroxisome | - | YALI0E18568g | -
delta3,delta2-enoyl-CoA isomerase (cis-dodec-3-enoyl-CoA) | cis-dodec-3-enoyl-CoA => trans-dodec-2-enoyl-CoA | peroxisome | - | YALI0B10406g | -
delta3,delta2-enoyl-CoA isomerase (trans-2,cis-5-tetradecadienoyl-CoA) | trans-2,cis-5-tetradecadienoyl-CoA => trans-3,cis-5-tetradecadienoyl-CoA | peroxisome | - | YALI0B10406g | -
delta(3,5)-delta(2,4)-dienoyl-CoA isomerase (trans-3,cis-5-tetradecadienoyl-CoA) | trans-3,cis-5-tetradecadienoyl-CoA => trans-2,trans-4-tetradecadienoyl-CoA | peroxisome | - | YALI0B10406g | -
fatty-acid--CoA ligase (arachidate), cell envelope | ATP + CoA + arachidate => AMP + diphosphate + icosanoyl-CoA | cell envelope | - | YALI0D17864g | -
fatty-acid--CoA ligase (behenate), cell envelope | ATP + CoA + behenate => AMP + diphosphate + docosanoyl-CoA | cell envelope | - | YALI0D17864g | -
fatty-acid--CoA ligase (lignoceric acid), cell envelope | ATP + CoA + lignoceric acid => AMP + diphosphate + tetracosanoyl-CoA | cell envelope | - | YALI0D17864g | -
fatty-acid--CoA ligase (cerotic acid), cell envelope | ATP + CoA + cerotic acid => AMP + diphosphate + hexacosanoyl-CoA | cell envelope | - | YALI0D17864g | -
fatty-acid--CoA ligase (behenate), ER membrane | CoA + ATP + behenate => diphosphate + docosanoyl-CoA + AMP | endoplasmic reticulum membrane | - | YALI0D17864g | -
fatty-acid--CoA ligase (lignoceric acid), ER membrane | CoA + ATP + lignoceric acid => diphosphate + tetracosanoyl-CoA + AMP | endoplasmic reticulum membrane | - | YALI0D17864g | -
fatty-acid--CoA ligase (cerotic acid), ER membrane | CoA + ATP + cerotic acid => diphosphate + hexacosanoyl-CoA + AMP | endoplasmic reticulum membrane | - | YALI0D17864g | -
fatty-acid--CoA ligase (behenate), lipid particle | CoA + ATP + behenate => diphosphate + AMP + docosanoyl-CoA | lipid particle | - | YALI0D17864g | -
fatty-acid--CoA ligase (lignoceric acid), lipid particle | CoA + ATP + lignoceric acid => diphosphate + AMP + tetracosanoyl-CoA | lipid particle | - | YALI0D17864g | -
fatty-acid--CoA ligase (cerotic acid), lipid particle | CoA + ATP + cerotic acid => diphosphate + AMP + hexacosanoyl-CoA | lipid particle | - | YALI0D17864g | -
acyl-CoA oxidase (octanoyl-CoA) | octanoyl-CoA + oxygen => hydrogen peroxide + trans-oct-2-enoyl-CoA | peroxisome | - | YALI0D24750g or YALI0D27654g or YALI0C23859g | -
2-enoyl-CoA hydratase (3-hydroxyoctanoyl-CoA) | H2O + trans-oct-2-enoyl-CoA => (R)-3-hydroxyoctanoyl-CoA | peroxisome | - | YALI0E15378g | -
3-hydroxyacyl-CoA dehydrogenase (3-oxooctanoyl-CoA) | NAD + (R)-3-hydroxyoctanoyl-CoA => H+_p+1 + NADH + 3-oxooctanoyl-CoA | peroxisome | - | YALI0E15378g | -
acetyl-CoA C-acyltransferase (hexanoyl-CoA) | CoA + 3-oxooctanoyl-CoA => acetyl-CoA + hexanoyl-CoA | peroxisome | - | YALI0E18568g | -
acyl-CoA oxidase (hexanoyl-CoA) | oxygen + hexanoyl-CoA => hydrogen peroxide + trans-hex-2-enoyl-CoA | peroxisome | - | YALI0D24750g or YALI0D27654g or YALI0C23859g | -
2-enoyl-CoA hydratase (3-hydroxyhexanoyl-CoA) | H2O + trans-hex-2-enoyl-CoA => (R)-3-hydroxyhexanoyl-CoA | peroxisome | - | YALI0E15378g | -
3-hydroxyacyl-CoA dehydrogenase (3-oxohexanoyl-CoA) | NAD + (R)-3-hydroxyhexanoyl-CoA => H+_p+1 + NADH + 3-oxohexanoyl-CoA | peroxisome | - | YALI0E15378g | -
acetyl-CoA C-acyltransferase (butanoyl-CoA) | CoA + 3-oxohexanoyl-CoA => acetyl-CoA + butanoyl-CoA | peroxisome | - | YALI0E18568g | -
acyl-CoA oxidase (butanoyl-CoA) | oxygen + butanoyl-CoA => hydrogen peroxide + trans-but-2-enoyl-CoA | peroxisome | - | YALI0D24750g or YALI0D27654g or YALI0C23859g | -
2-enoyl-CoA hydratase (3-hydroxybutanoyl-CoA) | H2O + trans-but-2-enoyl-CoA => (R)-3-hydroxybutanoyl-CoA | peroxisome | - | YALI0E15378g | -
3-hydroxyacyl-CoA dehydrogenase (3-oxobutanoyl-CoA) | NAD + (R)-3-hydroxybutanoyl-CoA => H+_p+1 + NADH + acetoacetyl-CoA | peroxisome | - | YALI0E15378g | -
acetyl-CoA C-acyltransferase (acetyl-CoA) | CoA + acetoacetyl-CoA => 2 acetyl-CoA | peroxisome | - | YALI0E18568g | -
glutaryl-CoA dehydrogenase | FAD + glutaryl-CoA => CO2 + FADH2 + crotonoyl-CoA | mitochondrion | - | YALI0F23749g | -

Genes: YALI0E18568g, YALI0D24750g, YALI0B15059g, YALI0B19382g, YALI0D17864g, YALI0E16016g, YALI0D27654g, YALI0C23859g, YALI0F10857g, YALI0E15378g, YALI0F11935g, YALI0B10406g, YALI0C03003g, YALI0D01694g, YALI0E14322g, YALI0F23749g

Subsystem: Fatty acid degradation